Lipopolysaccharide biosynthesis in an organism or community that the file does not name
Subsystem of Bifidobacterium_35 (cgj-tang/MAMBO_MCMC_run), a genome-scale metabolic model of an organism or community that the file does not name. It holds 16 reactions.
The model file names no subsystems; reactions are grouped by the subsystem or pathway that their identifiers have in BiGG, VMH, KEGG or MetaCyc, so a group may be only a fragment of its pathway.

1. CTP:3-deoxy-D-manno-octulosonate cytidylyltransferase (rxn02405_c0), EC 2.7.7.38
   CTP + KDO => PPi + CMP-KDO  (cytosol_0)
   Genes: unknown gene

2. 3-deoxy-D-manno-octulosonic acid transferase (rxn03439_c0), EC 2.4.99.13
   CMP-KDO + KDO-lipid IV(A) => CMP + kdo2-lipid iva  (cytosol_0)
   Genes: unknown gene

3. Endotoxin Synthesis (lauroyl transferase) (rxn06865_c0), EC 2.3.1.-, 2.3.1.241
   kdo2-lipid iva + Dodecanoyl-ACP => Lauroyl-KDO2-lipid IV(A) + ACP  (cytosol_0)
   Genes: unknown gene

4. Endotoxin Synthesis (myristoyl transferase) (rxn06848_c0), EC 2.3.1.-
   Lauroyl-KDO2-lipid IV(A) + Myristoyl-ACP => kdo2-lipid a + ACP  (cytosol_0)
   Genes: unknown gene

5. 3-deoxy-D-manno-octulosonic acid transferase (rxn03182_c0), EC 2.4.99.12
   CMP-KDO + Lipid IV(A) => CMP + KDO-lipid IV(A)  (cytosol_0)
   Genes: unknown gene

6. sedoheptulose 7-phosphate isomerase (rxn03917_c0), EC 5.3.1.28
   Sedoheptulose7-phosphate => D-Glycero-D-manno-heptose7-phosphate  (cytosol_0)
   Genes: unknown gene

7. D-glycero-D-manno-heptose 7-phosphate kinase (rxn03918_c0), EC 2.7.1.167
   ATP + D-Glycero-D-manno-heptose7-phosphate => ADP + D-Glycero-D-manno-heptose1-7-bisphosphate  (cytosol_0)
   Genes: unknown gene

8. D-glycero-D-manno-heptose 1,7-bisphosphate phosphatase (rxn03919_c0), EC 3.1.3.82
   H2O + D-Glycero-D-manno-heptose1-7-bisphosphate => Phosphate + H+ + D-Glycero-D-manno-heptose1-phosphate  (cytosol_0)
   Genes: unknown gene

9. D-glycero-D-manno-hepose 1-phosphate adenyltransferase (rxn03916_c0), EC 2.7.7.70
   ATP + D-Glycero-D-manno-heptose1-phosphate => PPi + ADP-D-glycero-D-manno-heptose  (cytosol_0)
   Genes: unknown gene

10. ADP-D-glycero-D-manno-heptose 6-epimerase (rxn03511_c0), EC 5.1.3.20
   ADP-D-glycero-D-manno-heptose => ADP-L-glycero-D-manno-heptose  (cytosol_0)
   Genes: unknown gene

11. 3 Hydroxytetradecanoly acyl carrier protein UDP N acetyl (rxn06729_c0), EC 2.3.1.129
   UDP-N-acetylglucosamine + HMA => UDP-3-O-(beta-hydroxymyristoyl)-N-acetylglucosamine + ACP  (cytosol_0)
   Genes: unknown gene

12. UDP-3-O-acetylglucosamine deacetylase (rxn03146_c0), EC 3.5.1.108
   H2O + UDP-3-O-(beta-hydroxymyristoyl)-N-acetylglucosamine => Acetate + UDP-3-O-(beta-hydroxymyristoyl)-D-glucosamine  (cytosol_0)
   Genes: unknown gene

13. UDP-3-O-(3-hydroxymyristoyl)glucosamine acyltransferase (rxn06723_c0), EC 2.3.1.191
   UDP-3-O-(beta-hydroxymyristoyl)-D-glucosamine + HMA => H+ + UDP-2,3-bis(3-hydroxytetradecanoyl)glucosamine + ACP  (cytosol_0)
   Genes: unknown gene

14. UDP-2,3-bis(3-hydroxytetradecanoyl)-beta-D-glucosamine:2,3-bis-(3- (rxn03159_c0), EC 2.4.1.182
   UDP-2,3-bis(3-hydroxytetradecanoyl)glucosamine + Lipid X => UDP + Lipid A disaccharide  (cytosol_0)
   Genes: unknown gene

15. ATP:2,3,2',3'-tetrakis(3-hydroxytetradecanoyl)-D-glucosaminyl-beta- (rxn03181_c0), EC 2.7.1.130
   ATP + Lipid A disaccharide => ADP + Lipid IV(A)  (cytosol_0)
   Genes: unknown gene

16. UDP-2,3-bis(3-hydroxytetradecanoyl)glucosamine diphosphatase (rxn03130_c0), EC 3.6.1.54
   H2O + UDP-2,3-bis(3-hydroxytetradecanoyl)glucosamine => UMP + Lipid X  (cytosol_0)
   Genes: unknown gene